AGORA2 Lactobacillus oris F0423: Glycerophospholipid metabolism (part 2 of 2)
Organism: Lactobacillus oris F0423
165 reactions and 20 genes.
Reactions are grouped by the subsystem they have in other AGORA2 strains.

85. anteisoheptadecanoyl-UDP-glucosyltransferase (monoglucosyl) (AIHDUDPMG)
   1,2-Dianteisoheptadecanoyl-sn-glycerol + UDPglucose ⇌ H+ + Monoglucosyl-1,2 dianteisoheptadecanoylglycerol + UDP  (cytoplasm)
   MetaNetX MNXR80529

86. anteisoheptadecanoyl-UDP-glucosyltransferase (diglucosyl) (AIHDUPDG)
   Monoglucosyl-1,2 dianteisoheptadecanoylglycerol + UDPglucose ⇌ Diglucosyl-1,2 dianteisoheptadecanoylglycerol + H+ + UDP  (cytoplasm)
   MetaNetX MNXR80520

87. anteisoheptadecanoyl-Diacylglycerol kinase (IAHDGK), EC 2.7.1.107
   1,2-Dianteisoheptadecanoyl-sn-glycerol + ATP → ADP + H+ + 1,2-dianteisoheptadecanoyl-sn-glycerol 3-phosphate (14-methyl-hexadecanoyl, anteiso-C17)  (cytoplasm)
   Genes: g.28499.CDS.338
   MetaNetX MNXR28711

88. isotetradecanoyl-glycerol-3-phosphate O-acyltransferase (G3PATI14), EC 2.3.1.15
   Glycerol 3-phosphate + H+ + fa1coa,Iso-C14:0 CoA Isotetradecanoyl-CoA → 1-isotetradecanoyl-sn-glycerol 3-phosphate (12-methyl-tridecanoyl, iso-C14) + CoA  (cytoplasm)
   Genes: g.28499.CDS.1169 and g.28499.CDS.86
   MetaNetX MNXR28664

89. isotetradecanoyl-1-acylglycerol-3-phosphate O-acyltransferase (ACOAAGPATI14), EC 2.3.1.51
   1-isotetradecanoyl-sn-glycerol 3-phosphate (12-methyl-tridecanoyl, iso-C14) + fa1coa,Iso-C14:0 CoA Isotetradecanoyl-CoA → CoA + H+ + 1,2-diisotetradecanoyl-sn-glycerol 3-phosphate (12-methyl-tridecanoyl, iso-C14)  (cytoplasm)
   Genes: g.28499.CDS.727
   MetaNetX MNXR28673

90. isotetradecanoyl-phosphatidate cytidylyltransferase (DASYNI14), EC 2.7.7.41
   CTP + H+ + 1,2-diisotetradecanoyl-sn-glycerol 3-phosphate (12-methyl-tridecanoyl, iso-C14) → CDP-1,2-diisotetradecanoylglycerol (12-methyl-tridecanoyl, iso-C14) + Diphosphate  (cytoplasm)
   Genes: g.28499.CDS.177
   MetaNetX MNXR80503

91. isotetradecanoyl-CDPdiacylglycerolsn-glycerol-3-phosphate 3-phosphatidyltransferase (PGSAI14), EC 2.7.8.5
   CDP-1,2-diisotetradecanoylglycerol (12-methyl-tridecanoyl, iso-C14) + Glycerol 3-phosphate → CMP + H+ + Phosphatidylglycerophosphate (12-methyltridecanoyl, iso-C14)  (cytoplasm)
   Genes: g.28499.CDS.611
   MetaNetX MNXR28718

92. isotetradecanoyl-Phosphatidylglycerophosphate phosphohydrolase (PGPPI14), EC 3.1.3.27
   H2O + Phosphatidylglycerophosphate (12-methyltridecanoyl, iso-C14) → Phosphatidylglycerol (12-methyltridecanoyl, iso-C14) + phosphate  (cytoplasm)
   Genes: g.28499.CDS.1360 or g.28499.CDS.1835
   MetaNetX MNXR28724

93. isopentadecanoyl-glycerol-3-phosphate O-acyltransferase (G3PATI15), EC 2.3.1.15
   Glycerol 3-phosphate + H+ + fa3coa,Iso-C15:0 CoA Isopentadecanoyl-CoA → 1-isopentadecanoyl-sn-glycerol 3-phosphate (13-methyl-tetradecanoyl, iso-C15) + CoA  (cytoplasm)
   Genes: g.28499.CDS.86 and g.28499.CDS.1169
   MetaNetX MNXR28665

94. isopentadecanoyl-1-acylglycerol-3-phosphate O-acyltransferase (ACOAAGPATI15), EC 2.3.1.51
   1-isopentadecanoyl-sn-glycerol 3-phosphate (13-methyl-tetradecanoyl, iso-C15) + fa3coa,Iso-C15:0 CoA Isopentadecanoyl-CoA → CoA + H+ + 1,2-diisopentadecanoyl-sn-glycerol 3-phosphate (13-methyl-tetradecanoyl, iso-C15)  (cytoplasm)
   Genes: g.28499.CDS.727
   MetaNetX MNXR28674

95. isopentadecanoyl-phosphatidate cytidylyltransferase (DASYNI15), EC 2.7.7.41
   CTP + H+ + 1,2-diisopentadecanoyl-sn-glycerol 3-phosphate (13-methyl-tetradecanoyl, iso-C15) → CDP-1,2-diisopentadecanoylglycerol (13-methyl-tetradecanoyl, iso-C15) + Diphosphate  (cytoplasm)
   Genes: g.28499.CDS.177
   MetaNetX MNXR80504

96. isopentadecanoyl-CDPdiacylglycerolsn-glycerol-3-phosphate 3-phosphatidyltransferase (PGSAI15), EC 2.7.8.5
   CDP-1,2-diisopentadecanoylglycerol (13-methyl-tetradecanoyl, iso-C15) + Glycerol 3-phosphate → CMP + H+ + Phosphatidylglycerophosphate (13-methyltetradecanoyl, iso-C15)  (cytoplasm)
   Genes: g.28499.CDS.611
   MetaNetX MNXR28719

97. isopentadecanoyl-Phosphatidylglycerophosphate phosphohydrolase (PGPPI15), EC 3.1.3.27
   H2O + Phosphatidylglycerophosphate (13-methyltetradecanoyl, iso-C15) → Phosphatidylglycerol (13-methyltetradecanoyl, iso-C15) + phosphate  (cytoplasm)
   Genes: g.28499.CDS.1360 or g.28499.CDS.1835
   MetaNetX MNXR28725

98. isohexadecanoyl-glycerol-3-phosphate O-acyltransferase (G3PATI16), EC 2.3.1.15
   Glycerol 3-phosphate + H+ + fa6coa,Iso-C16:0 CoA Isohexadecanoyl-CoA → 1-isohexadecanoyl-sn-glycerol 3-phosphate (14-methyl-pentadecanoyl, iso-C16) + CoA  (cytoplasm)
   Genes: g.28499.CDS.86 and g.28499.CDS.1169
   MetaNetX MNXR28667

99. isohexadecanoyl-1-acylglycerol-3-phosphate O-acyltransferase (ACOAAGPATI16), EC 2.3.1.51
   1-isohexadecanoyl-sn-glycerol 3-phosphate (14-methyl-pentadecanoyl, iso-C16) + fa6coa,Iso-C16:0 CoA Isohexadecanoyl-CoA → CoA + H+ + 1,2-diisohexadecanoyl-sn-glycerol 3-phosphate (14-methyl-pentadecanoyl, iso-C16)  (cytoplasm)
   Genes: g.28499.CDS.727
   MetaNetX MNXR28676

100. isohexadecanoyl-phosphatidate cytidylyltransferase (DASYNI16), EC 2.7.7.41
   CTP + H+ + 1,2-diisohexadecanoyl-sn-glycerol 3-phosphate (14-methyl-pentadecanoyl, iso-C16) → CDP-1,2-diisohexadecanoylglycerol (14-methyl-pentadecanoyl, iso-C16) + Diphosphate  (cytoplasm)
   Genes: g.28499.CDS.177
   MetaNetX MNXR80506

101. isohexadecanoyl-CDPdiacylglycerolsn-glycerol-3-phosphate 3-phosphatidyltransferase (PGSAI16), EC 2.7.8.5
   CDP-1,2-diisohexadecanoylglycerol (14-methyl-pentadecanoyl, iso-C16) + Glycerol 3-phosphate → CMP + H+ + Phosphatidylglycerophosphate (14-methylpentadecanoyl, iso-C16)  (cytoplasm)
   Genes: g.28499.CDS.611
   MetaNetX MNXR28721

102. isohexadecanoyl-Phosphatidylglycerophosphate phosphohydrolase (PGPPI16), EC 3.1.3.27
   H2O + Phosphatidylglycerophosphate (14-methylpentadecanoyl, iso-C16) → Phosphatidylglycerol (14-methylpentadecanoyl, iso-C16) + phosphate  (cytoplasm)
   Genes: g.28499.CDS.1360 or g.28499.CDS.1835
   MetaNetX MNXR28727

103. isoheptadecanoyl-glycerol-3-phosphate O-acyltransferase (G3PATI17), EC 2.3.1.15
   Glycerol 3-phosphate + fa11coa, Iso-C17:0 CoA Isoheptadecanoyl-CoA → 1-isoheptadecanoyl-sn-glycerol 3-phosphate (15-methyl-hexadecanoyl, iso-C17) + CoA  (cytoplasm)
   Genes: g.28499.CDS.1169 and g.28499.CDS.86
   MetaNetX MNXR28662

104. isoheptadecanoyl-1-acylglycerol-3-phosphate O-acyltransferase (ACOAAGPATI17), EC 2.3.1.51
   1-isoheptadecanoyl-sn-glycerol 3-phosphate (15-methyl-hexadecanoyl, iso-C17) + fa11coa, Iso-C17:0 CoA Isoheptadecanoyl-CoA → CoA + 1,2-diisoheptadecanoyl-sn-glycerol 3-phosphate (15-methyl-hexadecanoyl, iso-C17)  (cytoplasm)
   Genes: g.28499.CDS.727
   MetaNetX MNXR28672

105. isoheptadecanoyl-phosphatidate cytidylyltransferase (DASYNI17), EC 2.7.7.41
   CTP + H+ + 1,2-diisoheptadecanoyl-sn-glycerol 3-phosphate (15-methyl-hexadecanoyl, iso-C17) → CDP-1,2-diisoheptadecanoylglycerol (15-methyl-hexadecanoyl, iso-C17) + Diphosphate  (cytoplasm)
   Genes: g.28499.CDS.177
   MetaNetX MNXR80501

106. isoheptadecanoyl-CDPdiacylglycerolsn-glycerol-3-phosphate 3-phosphatidyltransferase (PGSAI17), EC 2.7.8.5
   CDP-1,2-diisoheptadecanoylglycerol (15-methyl-hexadecanoyl, iso-C17) + Glycerol 3-phosphate → CMP + H+ + Phosphatidylglycerophosphate (15-methyl-hexadecanoyl, iso-C17)  (cytoplasm)
   Genes: g.28499.CDS.611
   MetaNetX MNXR28716

107. isoheptadecanoyl-Phosphatidylglycerophosphate phosphohydrolase (PGPPI17), EC 3.1.3.27
   H2O + Phosphatidylglycerophosphate (15-methyl-hexadecanoyl, iso-C17) → Phosphatidylglycerol (15-methyl-hexadecanoyl, iso-C17) + phosphate  (cytoplasm)
   Genes: g.28499.CDS.1360 or g.28499.CDS.1835
   MetaNetX MNXR28722

108. isoheptadecanoyl-CDPdiacylglycerol-serine O-phosphatidyltransferase (PSSAI17), EC 2.7.8.8
   CDP-1,2-diisoheptadecanoylglycerol (15-methyl-hexadecanoyl, iso-C17) + L-serine → CMP + H+ + Phosphatidylserine (15-methyl-hexadecanoyl, iso-C17)  (cytoplasm)
   MetaNetX MNXR28683

109. isoheptadecanoyl-phosphatidylserine decarboxylase (PSDI17), EC 4.1.1.65
   H+ + Phosphatidylserine (15-methyl-hexadecanoyl, iso-C17) → CO2 + Phosphatidylethanolamine (15-methyl-hexadecanoyl, iso-C17)  (cytoplasm)
   MetaNetX MNXR28689

110. isoheptadecanoyl-phosphatidic acid phosphatase (PAI17P), EC 3.1.3.4
   H2O + 1,2-diisoheptadecanoyl-sn-glycerol 3-phosphate (15-methyl-hexadecanoyl, iso-C17) → 1,2-Diisoheptadecanoyl-sn-glycerol + phosphate  (cytoplasm)
   MetaNetX MNXR28695

111. isoheptadecanoyl-Diacylglycerol kinase (IHDGK), EC 2.7.1.107
   1,2-Diisoheptadecanoyl-sn-glycerol + ATP → ADP + H+ + 1,2-diisoheptadecanoyl-sn-glycerol 3-phosphate (15-methyl-hexadecanoyl, iso-C17)  (cytoplasm)
   Genes: g.28499.CDS.338
   MetaNetX MNXR28710

112. glycerol-3-phosphate cytidylyltransferase (G3PCT), EC 2.7.7.39
   CTP + Glycerol 3-phosphate + H+ → CDPglycerol + Diphosphate  (cytoplasm)
   MetaNetX MNXR99874

113. Glycerol-3-Phosphate Dehydrogenase (NAD) (G3PD1), EC 1.1.1.94
   Glycerol 3-phosphate + NAD+ ⇌ Dihydroxyacetone phosphate + H+ + NADH  (cytoplasm)
   Genes: g.28499.CDS.1214 or g.28499.CDS.1214
   MetaNetX MNXR2438

114. glycerol-3-phosphate dehydrogenase (NADP) (G3PD2), EC 1.1.1.94
   Glycerol 3-phosphate + NADP+ → Dihydroxyacetone phosphate + H+ + NADPH  (cytoplasm)
   Genes: g.28499.CDS.1214 or g.28499.CDS.1214
   Rhea 11099; KEGG R00844; MetaNetX MNXR99877

115. apolipoprotein N acyl transferase (APAT), EC 2.3.1.-
   Acetyl-CoA + H2O + 2,3,4,5-Tetrahydrodipicolinate ⇌ N Acetyl L 2 amino 6 oxopimelate + CoA  (cytoplasm)
   Genes: 944562.4.547.peg or 944562.4.725.peg
   MetaNetX MNXR7835

116. diacylglycerol kinase (n-C12:0) (DAGK120), EC 2.7.1.107
   1,2-Diacyl-sn-glycerol (didodecanoyl, n-C12:0) + ATP → ADP + H+ + 1,2-didodecanoyl-sn-glycerol 3-phosphate  (cytoplasm)
   Genes: g.28499.CDS.338
   MetaNetX MNXR94179

117. diacylglycerol kinase (n-C14:0) (DAGK140), EC 2.7.1.107
   1,2-Diacyl-sn-glycerol (ditetradecanoyl, n-C14:0) + ATP → ADP + H+ + 1,2-ditetradecanoyl-sn-glycerol 3-phosphate  (cytoplasm)
   Genes: g.28499.CDS.338
   MetaNetX MNXR94180

118. diacylglycerol kinase (n-C14:1) (DAGK141), EC 2.7.1.107
   1,2-Diacyl-sn-glycerol (ditetradec-7-enoyl, n-C14:1) + ATP → ADP + H+ + 1,2-ditetradec-7-enoyl-sn-glycerol 3-phosphate  (cytoplasm)
   Genes: g.28499.CDS.338
   MetaNetX MNXR94181

119. diacylglycerol kinase (n-C16:0) (DAGK160), EC 2.7.1.107
   1,2-Diacyl-sn-glycerol (dihexadecanoyl, n-C16:0) + ATP → ADP + H+ + 1,2-dihexadecanoyl-sn-glycerol 3-phosphate  (cytoplasm)
   Genes: g.28499.CDS.338
   MetaNetX MNXR82117

120. diacylglycerol kinase (n-C16:1) (DAGK161), EC 2.7.1.107
   1,2-Diacyl-sn-glycerol (dihexadec-9-enoyl, n-C16:1) + ATP → ADP + H+ + 1,2-dihexadec-9-enoyl-sn-glycerol 3-phosphate  (cytoplasm)
   Genes: g.28499.CDS.338
   MetaNetX MNXR94182

121. diacylglycerol kinase (n-C18:1) (DAGK181), EC 2.7.1.107
   1,2-Diacyl-sn-glycerol (dioctadec-11-enoyl, n-C18:1) + ATP → ADP + H+ + 1,2-dioctadec-11-enoyl-sn-glycerol 3-phosphate  (cytoplasm)
   Genes: g.28499.CDS.338
   MetaNetX MNXR94184

122. Glycerophosphodiester Phosphodiesterase (Glycerophosphocholine) (GPDDA1), EC 3.1.4.2, 3.1.4.46
   sn-Glycero-3-phosphocholine + H2O → Choline + Glycerol 3-phosphate + H+  (cytoplasm)
   Genes: g.28499.CDS.1075
   Rhea 16064; KEGG R01030; MetaNetX MNXR100410

123. Choline Kinase (CHOLK), EC 2.7.1.32
   ATP + Choline → ADP + choline phosphate(1-) + H+  (cytoplasm)
   Genes: g.28499.CDS.842 or g.28499.CDS.494
   Rhea 12840; KEGG R01021; MetaNetX MNXR96702

124. anteisopentadecanoyl-Diacylglycerol kinase (IAPDGK), EC 2.7.1.107
   1,2-Dianteisopentadecanoyl-sn-glycerol + ATP → ADP + H+ + 1,2-dianteisopentadecanoyl-sn-glycerol 3-phosphate (12-methyl-tetradecanoyl, anteiso-C15)  (cytoplasm)
   Genes: g.28499.CDS.338
   MetaNetX MNXR28714

125. isohexadecanoyl-Diacylglycerol kinase (IHXDGK), EC 2.7.1.107
   1,2-Diisohexadecanoyl-sn-glycerol + ATP → ADP + H+ + 1,2-diisohexadecanoyl-sn-glycerol 3-phosphate (14-methyl-pentadecanoyl, iso-C16)  (cytoplasm)
   Genes: g.28499.CDS.338
   MetaNetX MNXR28715

126. isopentadecanoyl-Diacylglycerol kinase (IPDGK), EC 2.7.1.107
   1,2-Diisopentadecanoyl-sn-glycerol + ATP → ADP + H+ + 1,2-diisopentadecanoyl-sn-glycerol 3-phosphate (13-methyl-tetradecanoyl, iso-C15)  (cytoplasm)
   Genes: g.28499.CDS.338
   MetaNetX MNXR28713

127. isotetradecanoyl-Diacylglycerol kinase (ITDGK), EC 2.7.1.107
   1,2-Diisotetradecanoyl-sn-glycerol + ATP → ADP + H+ + 1,2-diisotetradecanoyl-sn-glycerol 3-phosphate (12-methyl-tridecanoyl, iso-C14)  (cytoplasm)
   Genes: g.28499.CDS.338
   MetaNetX MNXR28712

128. Lysophospholipase L1 (2-acylglycerophosphoethanolamine, n-C12:0) (LPLIPAL1E120), EC 3.1.1.5
   1-Acyl-sn-glycero-3-phosphoethanolamine (n-C12:0) + H2O → laurate + sn-Glycero-3-phosphoethanolamine + H+  (cytoplasm)
   Genes: g.28499.CDS.1374
   MetaNetX MNXR94194

129. Glycerophosphodiester phosphodiesterase (Glycerophosphoethanolamine) (GPDDA2), EC 3.1.4.46
   sn-Glycero-3-phosphoethanolamine + H2O → Ethanolamine + Glycerol 3-phosphate + H+  (cytoplasm)
   Genes: g.28499.CDS.1075
   MetaNetX MNXR2803

130. Lysophospholipase L1 (2-acylglycerophosphoethanolamine, n-C14:0) (LPLIPAL1E140), EC 3.1.1.5
   1-Acyl-sn-glycero-3-phosphoethanolamine (n-C14:0) + H2O → sn-Glycero-3-phosphoethanolamine + H+ + tetradecanoate (n-C14:0)  (cytoplasm)
   Genes: g.28499.CDS.1374
   MetaNetX MNXR3277

131. Lysophospholipase L1 (2-acylglycerophosphoethanolamine, n-C14:1) (LPLIPAL1E141), EC 3.1.1.5
   1-Acyl-sn-glycero-3-phosphoethanolamine (n-C14:1) + H2O → sn-Glycero-3-phosphoethanolamine + H+ + tetradecenoate (n-C14:1)  (cytoplasm)
   Genes: g.28499.CDS.1374
   MetaNetX MNXR94195

132. Lysophospholipase L1 (2-acylglycerophosphoethanolamine, n-C16:0) (LPLIPAL1E160), EC 3.1.1.5
   1-Acyl-sn-glycero-3-phosphoethanolamine (n-C16:0) + H2O → sn-Glycero-3-phosphoethanolamine + H+ + Hexadecanoate (n-C16:0)  (cytoplasm)
   Genes: g.28499.CDS.1374
   MetaNetX MNXR3279

133. Lysophospholipase L1 (2-acylglycerophosphoethanolamine, n-C16:1) (LPLIPAL1E161), EC 3.1.1.5
   1-Acyl-sn-glycero-3-phosphoethanolamine (n-C16:1) + H2O → sn-Glycero-3-phosphoethanolamine + H+ + Hexadecenoate (n-C16:1)  (cytoplasm)
   Genes: g.28499.CDS.1374
   MetaNetX MNXR94196

134. Lysophospholipase L1 (2-acylglycerophosphoethanolamine, n-C18:0) (LPLIPAL1E180), EC 3.1.1.5
   1-Acyl-sn-glycero-3-phosphoethanolamine (n-C18:0) + H2O → sn-Glycero-3-phosphoethanolamine + H+ + octadecanoate (n-C18:0)  (cytoplasm)
   Genes: g.28499.CDS.1374
   MetaNetX MNXR80382

135. Lysophospholipase L1 (2-acylglycerophosphoethanolamine, n-C18:1) (LPLIPAL1E181), EC 3.1.1.5
   1-Acyl-sn-glycero-3-phosphoethanolamine (n-C18:1) + H2O → sn-Glycero-3-phosphoethanolamine + H+ + octadecenoate (n-C18:1)  (cytoplasm)
   Genes: g.28499.CDS.1374
   MetaNetX MNXR80383

136. Lysophospholipase L1 (2-acylglycerophosphoglycerol, n-C12:0) (LPLIPAL1G120), EC 3.1.1.5
   1-Acyl-sn-glycero-3-phosphoglycerol (n-C12:0) + H2O → laurate + Glycerophosphoglycerol + H+  (cytoplasm)
   Genes: g.28499.CDS.1374
   MetaNetX MNXR94197

137. Glycerophosphodiester phosphodiesterase (Glycerophosphoglycerol) (GPDDA4), EC 3.1.4.46
   Glycerophosphoglycerol + H2O → Glycerol 3-phosphate + Glycerol + H+  (cytoplasm)
   Genes: g.28499.CDS.1075
   MetaNetX MNXR69183

138. Lysophospholipase L1 (2-acylglycerophosphoglycerol, n-C14:0) (LPLIPAL1G140), EC 3.1.1.5
   1-Acyl-sn-glycero-3-phosphoglycerol (n-C14:0) + H2O → Glycerophosphoglycerol + H+ + tetradecanoate (n-C14:0)  (cytoplasm)
   Genes: g.28499.CDS.1374
   MetaNetX MNXR94198

139. Lysophospholipase L1 (2-acylglycerophosphoglycerol, n-C14:1) (LPLIPAL1G141), EC 3.1.1.5
   1-Acyl-sn-glycero-3-phosphoglycerol (n-C14:1) + H2O → Glycerophosphoglycerol + H+ + tetradecenoate (n-C14:1)  (cytoplasm)
   Genes: g.28499.CDS.1374
   MetaNetX MNXR94199

140. Lysophospholipase L1 (2-acylglycerophosphoglycerol, n-C16:0) (LPLIPAL1G160), EC 3.1.1.5
   1-Acyl-sn-glycero-3-phosphoglycerol (n-C16:0) + H2O → Glycerophosphoglycerol + H+ + Hexadecanoate (n-C16:0)  (cytoplasm)
   Genes: g.28499.CDS.1374
   MetaNetX MNXR94200

141. Lysophospholipase L1 (2-acylglycerophosphoglycerol, n-C16:1) (LPLIPAL1G161), EC 3.1.1.5
   1-Acyl-sn-glycero-3-phosphoglycerol (n-C16:1) + H2O → Glycerophosphoglycerol + H+ + Hexadecenoate (n-C16:1)  (cytoplasm)
   Genes: g.28499.CDS.1374
   MetaNetX MNXR94201

142. Lysophospholipase L1 (2-acylglycerophosphoglycerol, n-C18:0) (LPLIPAL1G180), EC 3.1.1.5
   1-Acyl-sn-glycero-3-phosphoglycerol (n-C18:0) + H2O → Glycerophosphoglycerol + H+ + octadecanoate (n-C18:0)  (cytoplasm)
   Genes: g.28499.CDS.1374
   MetaNetX MNXR94202

143. Lysophospholipase L1 (2-acylglycerophosphoglycerol, n-C18:1) (LPLIPAL1G181), EC 3.1.1.5
   1-Acyl-sn-glycero-3-phosphoglycerol (n-C18:1) + H2O → Glycerophosphoglycerol + H+ + octadecenoate (n-C18:1)  (cytoplasm)
   Genes: g.28499.CDS.1374
   MetaNetX MNXR69346

144. Lysophospholipase L2 (2-acylglycerophosphotidate, n-C12:0) (LPLIPAL2A120), EC 3.1.1.5
   2-dodecanoyl-sn-glycerol 3-phosphate + H2O → laurate + Glycerol 3-phosphate + 2 H+  (cytoplasm)
   Genes: g.28499.CDS.1374
   MetaNetX MNXR69347

145. Lysophospholipase L2 (2-acylglycerophosphotidate, n-C14:0) (LPLIPAL2A140), EC 3.1.1.5
   2-tetradecanoyl-sn-glycerol 3-phosphate + H2O → Glycerol 3-phosphate + 2 H+ + tetradecanoate (n-C14:0)  (cytoplasm)
   Genes: g.28499.CDS.1374
   MetaNetX MNXR69348

146. Lysophospholipase L2 (2-acylglycerophosphotidate, n-C14:1) (LPLIPAL2A141), EC 3.1.1.5
   2-tetradec-7-enoyl-sn-glycerol 3-phosphate + H2O → Glycerol 3-phosphate + 2 H+ + tetradecenoate (n-C14:1)  (cytoplasm)
   Genes: g.28499.CDS.1374
   MetaNetX MNXR69349

147. Lysophospholipase L2 (2-acylglycerophosphotidate, n-C16:0) (LPLIPAL2A160), EC 3.1.1.5
   2-hexadecanoyl-sn-glycerol 3-phosphate + H2O → Glycerol 3-phosphate + 2 H+ + Hexadecanoate (n-C16:0)  (cytoplasm)
   Genes: g.28499.CDS.1374
   MetaNetX MNXR83224

148. Lysophospholipase L2 (2-acylglycerophosphotidate, n-C16:1) (LPLIPAL2A161), EC 3.1.1.5
   2-hexadec-9-enoyl-sn-glycerol 3-phosphate + H2O → Glycerol 3-phosphate + 2 H+ + Hexadecenoate (n-C16:1)  (cytoplasm)
   Genes: g.28499.CDS.1374
   MetaNetX MNXR80385

149. Lysophospholipase L2 (2-acylglycerophosphotidate, n-C18:0) (LPLIPAL2A180), EC 3.1.1.5
   2-octadecanoyl-sn-glycerol 3-phosphate + H2O → Glycerol 3-phosphate + 2 H+ + octadecanoate (n-C18:0)  (cytoplasm)
   Genes: g.28499.CDS.1374
   MetaNetX MNXR83225

150. Lysophospholipase L2 (2-acylglycerophosphotidate, n-C18:1) (LPLIPAL2A181), EC 3.1.1.5
   2-octadec-11-enoyl-sn-glycerol 3-phosphate + H2O → Glycerol 3-phosphate + 2 H+ + octadecenoate (n-C18:1)  (cytoplasm)
   Genes: g.28499.CDS.1374
   MetaNetX MNXR69352

151. Lysophospholipase L2 (2-acylglycerophosphoethanolamine, n-C12:0) (LPLIPAL2E120), EC 3.1.1.5
   2-Acyl-sn-glycero-3-phosphoethanolamine (n-C12:0) + H2O → laurate + sn-Glycero-3-phosphoethanolamine + H+  (cytoplasm)
   Genes: g.28499.CDS.1374
   MetaNetX MNXR94217

152. Lysophospholipase L2 (2-acylglycerophosphoethanolamine, n-C14:0) (LPLIPAL2E140), EC 3.1.1.5
   2-Acyl-sn-glycero-3-phosphoethanolamine (n-C14:0) + H2O → sn-Glycero-3-phosphoethanolamine + H+ + tetradecanoate (n-C14:0)  (cytoplasm)
   Genes: g.28499.CDS.1374
   MetaNetX MNXR3312

153. Lysophospholipase L2 (2-acylglycerophosphoethanolamine, n-C14:1) (LPLIPAL2E141), EC 3.1.1.5
   2-Acyl-sn-glycero-3-phosphoethanolamine (n-C14:1) + H2O → sn-Glycero-3-phosphoethanolamine + H+ + tetradecenoate (n-C14:1)  (cytoplasm)
   Genes: g.28499.CDS.1374
   MetaNetX MNXR94218

154. Lysophospholipase L2 (2-acylglycerophosphoethanolamine, n-C16:0) (LPLIPAL2E160), EC 3.1.1.5
   2-Acyl-sn-glycero-3-phosphoethanolamine (n-C16:0) + H2O → sn-Glycero-3-phosphoethanolamine + H+ + Hexadecanoate (n-C16:0)  (cytoplasm)
   Genes: g.28499.CDS.1374
   MetaNetX MNXR69370

155. Lysophospholipase L2 (2-acylglycerophosphoethanolamine, n-C16:1) (LPLIPAL2E161), EC 3.1.1.5
   2-Acyl-sn-glycero-3-phosphoethanolamine (n-C16:1) + H2O → sn-Glycero-3-phosphoethanolamine + H+ + Hexadecenoate (n-C16:1)  (cytoplasm)
   Genes: g.28499.CDS.1374
   MetaNetX MNXR94219

156. Lysophospholipase L2 (2-acylglycerophosphoethanolamine, n-C18:0) (LPLIPAL2E180), EC 3.1.1.5
   2-Acyl-sn-glycero-3-phosphoethanolamine (n-C18:0) + H2O → sn-Glycero-3-phosphoethanolamine + H+ + octadecanoate (n-C18:0)  (cytoplasm)
   Genes: g.28499.CDS.1374
   MetaNetX MNXR69371

157. Lysophospholipase L2 (2-acylglycerophosphoethanolamine, n-C18:1) (LPLIPAL2E181), EC 3.1.1.5
   2-Acyl-sn-glycero-3-phosphoethanolamine (n-C18:1) + H2O → sn-Glycero-3-phosphoethanolamine + H+ + octadecenoate (n-C18:1)  (cytoplasm)
   Genes: g.28499.CDS.1374
   MetaNetX MNXR94220

158. Lysophospholipase L2 (2-acylglycerophosphoglycerol, n-C12:0) (LPLIPAL2G120), EC 3.1.1.5
   2-Acyl-sn-glycero-3-phosphoglycerol (n-C12:0) + H2O → laurate + Glycerophosphoglycerol + H+  (cytoplasm)
   Genes: g.28499.CDS.1374
   MetaNetX MNXR94221

159. Lysophospholipase L2 (2-acylglycerophosphoglycerol, n-C14:0) (LPLIPAL2G140), EC 3.1.1.5
   2-Acyl-sn-glycero-3-phosphoglycerol (n-C14:0) + H2O → Glycerophosphoglycerol + H+ + tetradecanoate (n-C14:0)  (cytoplasm)
   Genes: g.28499.CDS.1374
   MetaNetX MNXR94222

160. Lysophospholipase L2 (2-acylglycerophosphoglycerol, n-C14:1) (LPLIPAL2G141), EC 3.1.1.5
   2-Acyl-sn-glycero-3-phosphoglycerol (n-C14:1) + H2O → Glycerophosphoglycerol + H+ + tetradecenoate (n-C14:1)  (cytoplasm)
   Genes: g.28499.CDS.1374
   MetaNetX MNXR94223

161. Lysophospholipase L2 (2-acylglycerophosphoglycerol, n-C16:0) (LPLIPAL2G160), EC 3.1.1.5
   2-Acyl-sn-glycero-3-phosphoglycerol (n-C16:0) + H2O → Glycerophosphoglycerol + H+ + Hexadecanoate (n-C16:0)  (cytoplasm)
   Genes: g.28499.CDS.1374
   MetaNetX MNXR94224

162. Lysophospholipase L2 (2-acylglycerophosphoglycerol, n-C16:1) (LPLIPAL2G161), EC 3.1.1.5
   2-Acyl-sn-glycero-3-phosphoglycerol (n-C16:1) + H2O → Glycerophosphoglycerol + H+ + Hexadecenoate (n-C16:1)  (cytoplasm)
   Genes: g.28499.CDS.1374
   MetaNetX MNXR94225

163. Lysophospholipase L2 (2-acylglycerophosphoglycerol, n-C18:0) (LPLIPAL2G180), EC 3.1.1.5
   2-Acyl-sn-glycero-3-phosphoglycerol (n-C18:0) + H2O → Glycerophosphoglycerol + H+ + octadecanoate (n-C18:0)  (cytoplasm)
   Genes: g.28499.CDS.1374
   MetaNetX MNXR94226

164. Lysophospholipase L2 (2-acylglycerophosphoglycerol, n-C18:1) (LPLIPAL2G181), EC 3.1.1.5
   2-Acyl-sn-glycero-3-phosphoglycerol (n-C18:1) + H2O → Glycerophosphoglycerol + H+ + octadecenoate (n-C18:1)  (cytoplasm)
   Genes: g.28499.CDS.1374
   MetaNetX MNXR94227

165. Phosphoethanolamine Cytidyltransferase (PETHCT), EC 2.7.7.14
   CTP + O-phosphonatoethanaminium(1-) + H+ → CDP-ethanolamine(1-) + Diphosphate  (cytoplasm)
   Genes: g.28499.CDS.209
   Rhea 24595; KEGG R02038; MetaNetX MNXR102498